# Lipopolysaccharide biosynthesis - Vreelandella neptunia MSP3
KEGG pathway half00540
Organism: Vreelandella neptunia MSP3 (Prokaryotes > Bacteria > other Gammaproteobacteria > Vreelandella)
Derived from the reference map by orthology, which does not show that the pathway is active here.
Class: Metabolism > Glycan biosynthesis and metabolism

Lipopolysaccharide (LPS) is the major component of the outer membrane of Gram-negative bacteria consisting of three domains: a hydrophobic anchor called lipid A, a non-repeating core oligosaccharide (OS) and a repetitive glycan polymer called O-antigen or O-polysaccharide (O-PS). The enzymes for the biosynthesis of lipid A are well conserved among Gram-negative bacterial species. The core OS connecting lipid A with O-antigen is divided into inner and outer parts. Five core types, K-12 and R1-R4, are identified in Escherichia coli, with the common inner part composed of Kdo (ketodeoxyoctulosonic acid) and Hep (heptose) residues and the outer part made of various sugar residues. O-antigen is the most variable part used for serotyping of pathogenic Escherichia coli, where about 170 types are known. All three domains are involved in toxicity, pathogenicity, antimicrobial resistance and other activities.

KDO2-lipid A biosynthesis, Raetz pathway, LpxL-LpxM type (module M00060, partly present):
Step 1: UDP-N-acetyl-alpha-D-glucosamine => UDP-3-O-(3-hydroxytetradecanoyl)-N-acetylglucosamine. (3R)-3-Hydroxytetradecanoyl-[acyl-carrier protein] + UDP-N-acetyl-alpha-D-glucosamine <=> Acyl-carrier protein + UDP-3-O-(3-hydroxytetradecanoyl)-N-acetylglucosamine (R04567, EC 2.3.1.129). Catalysed by UDP-N-acetylglucosamine acyltransferase: lpxA (QEN58_02480).
Step 2: UDP-3-O-(3-hydroxytetradecanoyl)-N-acetylglucosamine => UDP-3-O-(3-hydroxytetradecanoyl)-D-glucosamine. UDP-3-O-(3-hydroxytetradecanoyl)-N-acetylglucosamine + H2O <=> UDP-3-O-(3-hydroxytetradecanoyl)-D-glucosamine + Acetate (R04587, EC 3.5.1.108). Catalysed by UDP-3-O-[3-hydroxymyristoyl] N-acetylglucosamine deacetylase: lpxC (QEN58_07390).
Step 3: UDP-3-O-(3-hydroxytetradecanoyl)-D-glucosamine => UDP-2,3-bis(3-hydroxytetradecanoyl)glucosamine. UDP-3-O-(3-hydroxytetradecanoyl)-D-glucosamine + (3R)-3-Hydroxytetradecanoyl-[acyl-carrier protein] <=> UDP-2,3-bis(3-hydroxytetradecanoyl)glucosamine + Acyl-carrier protein (R04550, EC 2.3.1.191). Catalysed by UDP-3-O-[3-hydroxymyristoyl] glucosamine N-acyltransferase: lpxD (QEN58_02470).
Step 4: UDP-2,3-bis(3-hydroxytetradecanoyl)glucosamine => Lipid X. UDP-2,3-bis(3-hydroxytetradecanoyl)glucosamine + H2O <=> UMP + Lipid X (R04549, EC 3.6.1.54). Catalysed by UDP-2,3-diacylglucosamine hydrolase: QEN58_10105.
Step 5: UDP-2,3-bis(3-hydroxytetradecanoyl)glucosamine + Lipid X => Lipid A disaccharide. UDP-2,3-bis(3-hydroxytetradecanoyl)glucosamine + Lipid X <=> UDP + Lipid A disaccharide (R04606, EC 2.4.1.182). Catalysed by lipid-A-disaccharide synthase: lpxB (QEN58_02485).
Step 6: Lipid A disaccharide => 2,3,2'3'-Tetrakis(3-hydroxytetradecanoyl)-D-glucosaminyl-1,6-beta-D-glucosamine 1,4'-bisphosphate. ATP + Lipid A disaccharide <=> ADP + 2,3,2'3'-Tetrakis(3-hydroxytetradecanoyl)-D-glucosaminyl-1,6-beta-D-glucosamine 1,4'-bisphosphate (R04657, EC 2.7.1.130). Catalysed by tetraacyldisaccharide 4'-kinase: lpxK (QEN58_07455).
Step 7: 2,3,2'3'-Tetrakis(3-hydroxytetradecanoyl)-D-glucosaminyl-1,6-beta-D-glucosamine 1,4'-bisphosphate => 3-Deoxy-D-manno-octulosonyl-lipid IV(A). 2,3,2'3'-Tetrakis(3-hydroxytetradecanoyl)-D-glucosaminyl-1,6-beta-D-glucosamine 1,4'-bisphosphate + CMP-3-deoxy-D-manno-octulosonate <=> 3-Deoxy-D-manno-octulosonyl-lipid IV(A) + CMP (R04658, EC 2.4.99.12). Catalysed by 3-deoxy-D-manno-octulosonic-acid transferase: waaA (QEN58_00100).
Step 8: 3-Deoxy-D-manno-octulosonyl-lipid IV(A) => KDO2-lipid IVA. 3-Deoxy-D-manno-octulosonyl-lipid IV(A) + CMP-3-deoxy-D-manno-octulosonate <=> KDO2-lipid IVA + CMP (R05074, EC 2.4.99.13). Catalysed by 3-deoxy-D-manno-octulosonic-acid transferase: waaA.
Step 9: KDO2-lipid IVA => Lauroyl-KDO2-lipid IV(A). Dodecanoyl-[acyl-carrier protein] + KDO2-lipid IVA <=> Lauroyl-KDO2-lipid IV(A) + Acyl-carrier protein (R05146, EC 2.3.1.241). Catalysed by Kdo2-lipid IVA lauroyltransferase/acyltransferase: QEN58_05110, lpxL (QEN58_14555).
Step 10: Lauroyl-KDO2-lipid IV(A) => KDO2-lipid A. Reaction R05075. No gene is listed for this step.

Further reactions:
- 4'-Dephosphorylated 1-PEtN-KDO-lipid A => H. pylori KDO-lipid A. 4'-Dephosphorylated 1-PEtN-KDO-lipid A + H2O <=> H. pylori KDO-lipid A + (R)-3-(Tetradecanoyloxy)hexadecanoic acid (R12204, EC 3.1.1.-). Catalysed by lipid A 3-O-deacylase: QEN58_05170.
- 3-Deoxy-D-manno-octulosonyl-lipid IV(A) => 4-O-Phospho-alpha-Kdo-(2->6)-lipid IVA. 3-Deoxy-D-manno-octulosonyl-lipid IV(A) + ATP <=> 4-O-Phospho-alpha-Kdo-(2->6)-lipid IVA + ADP (R09767, EC 2.7.1.166). Catalysed by 3-deoxy-D-manno-octulosonic acid kinase: QEN58_00085.
- KDO2-lipid A => 3'-O-Deacylated KDO2-lipid A. KDO2-lipid A + H2O <=> 3'-O-Deacylated KDO2-lipid A + (R)-3-(Tetradecanoyloxy)tetradecanoic acid (R12196, EC 3.1.1.-). Catalysed by lipid A 3-O-deacylase: QEN58_05170.
- D-Arabinose 5-phosphate => 3-Deoxy-D-manno-octulosonate 8-phosphate. 3-Deoxy-D-manno-octulosonate 8-phosphate + Orthophosphate <=> Phosphoenolpyruvate + D-Arabinose 5-phosphate + H2O (R03254, EC 2.5.1.55). Catalysed by 2-dehydro-3-deoxyphosphooctonate aldolase (KDO 8-P synthase): kdsA (QEN58_03395).
- 3-Deoxy-D-manno-octulosonate 8-phosphate => 3-Deoxy-D-manno-octulosonate. 3-Deoxy-D-manno-octulosonate 8-phosphate + H2O <=> 3-Deoxy-D-manno-octulosonate + Orthophosphate (R03350, EC 3.1.3.45). Catalysed by 3-deoxy-D-manno-octulosonate 8-phosphate phosphatase (KDO 8-P phosphatase): QEN58_07180.
- 3-Deoxy-D-manno-octulosonate => CMP-3-deoxy-D-manno-octulosonate. CTP + 3-Deoxy-D-manno-octulosonate <=> Diphosphate + CMP-3-deoxy-D-manno-octulosonate (R03351, EC 2.7.7.38). Catalysed by 3-deoxy-manno-octulosonate cytidylyltransferase (CMP-KDO synthetase): kdsB (QEN58_07465).
- Sedoheptulose 7-phosphate <=> D-glycero-beta-D-manno-Heptose 7-phosphate (R05645, EC 5.3.1.28). Catalysed by D-sedoheptulose 7-phosphate isomerase: QEN58_07295.
- D-glycero-beta-D-manno-Heptose 7-phosphate => D-glycero-beta-D-manno-Heptose 1,7-bisphosphate. ATP + D-glycero-beta-D-manno-Heptose 7-phosphate <=> ADP + D-glycero-beta-D-manno-Heptose 1,7-bisphosphate (R05646, EC 2.7.1.167). Catalysed by D-beta-D-heptose 7-phosphate kinase / D-beta-D-heptose 1-phosphate adenosyltransferase: hldE (QEN58_00095).
- D-glycero-beta-D-manno-Heptose 1,7-bisphosphate => D-glycero-beta-D-manno-Heptose 1-phosphate. D-glycero-beta-D-manno-Heptose 1,7-bisphosphate + H2O <=> D-glycero-beta-D-manno-Heptose 1-phosphate + Orthophosphate (R05647, EC 3.1.3.82). Catalysed by D-glycero-D-manno-heptose 1,7-bisphosphate phosphatase: gmhB (QEN58_00025).
- D-glycero-beta-D-manno-Heptose 1-phosphate => ADP-D-glycero-beta-D-manno-heptose. ATP + D-glycero-beta-D-manno-Heptose 1-phosphate <=> Diphosphate + ADP-D-glycero-beta-D-manno-heptose (R05644, EC 2.7.7.70). Catalysed by D-beta-D-heptose 7-phosphate kinase / D-beta-D-heptose 1-phosphate adenosyltransferase: hldE.
- ADP-D-glycero-beta-D-manno-heptose <=> ADP-L-glycero-beta-D-manno-heptose (R05176, EC 5.1.3.20). Catalysed by ADP-L-glycero-D-manno-heptose 6-epimerase: rfaD (QEN58_00040).
- Sedoheptulose 7-phosphate <=> D-glycero-alpha-D-manno-Heptose 7-phosphate (R09769, EC 5.3.1.28). Catalysed by D-sedoheptulose 7-phosphate isomerase: QEN58_07295.
- D-glycero-alpha-D-manno-Heptose 1,7-bisphosphate => D-glycero-alpha-D-manno-Heptose 1-phosphate. D-glycero-alpha-D-manno-Heptose 1,7-bisphosphate + H2O <=> D-glycero-alpha-D-manno-Heptose 1-phosphate + Orthophosphate (R09771, EC 3.1.3.83). Catalysed by D-glycero-D-manno-heptose 1,7-bisphosphate phosphatase: gmhB.
- Octadecanoyl-[acyl-carrier protein] + H. pylori KDO2-lipid IVA <=> Stearoyl-KDO2-lipid IVA + Acyl-carrier protein (R12193, EC 2.3.1.-). Catalysed by Kdo2-lipid IVA lauroyltransferase/acyltransferase: QEN58_05110, lpxL.
- D-Arabinose 5-phosphate <=> D-Ribulose 5-phosphate (R01530, EC 5.3.1.13). Catalysed by arabinose-5-phosphate isomerase: QEN58_07185.
- 3-Deoxy-D-manno-octulosonyl-lipid IV(A) + CMP-3-deoxy-D-manno-octulosonate <=> Di[3-deoxy-D-manno-octulosonyl]-lipid IV(A) + CMP (R06285, EC 2.4.99.13). Catalysed by 3-deoxy-D-manno-octulosonic-acid transferase: waaA.

Other genes on the map:
- waaF (QEN58_00045): lipopolysaccharide heptosyltransferase II [K02843; EC 2.4.99.24]
- QEN58_08230: glycosyltransferase family 9 protein [K02849; EC 2.4.99.25]
- QEN58_00075: glycosyltransferase family 4 protein [K02844; EC 2.4.1.-]
- QEN58_06140: O-antigen ligase family protein [K02847; EC 2.4.99.26]

Compounds on the reference map, across all species:
UDP-N-acetyl-alpha-D-glucosamine; D-Ribulose 5-phosphate; Acyl-carrier protein; D-Arabinose 5-phosphate; 3-Deoxy-D-manno-octulosonate; Octadecanoyl-[acyl-carrier protein]; CMP-3-deoxy-D-manno-octulosonate; 3-Deoxy-D-manno-octulosonate 8-phosphate; UDP-2,3-bis(3-hydroxytetradecanoyl)glucosamine; UDP-3-O-(3-hydroxytetradecanoyl)-N-acetylglucosamine; Lipid X; 2,3,2'3'-Tetrakis(3-hydroxytetradecanoyl)-D-glucosaminyl-1,6-beta-D-glucosamine 1,4'-bisphosphate; Lipid A disaccharide; Dodecanoyl-[acyl-carrier protein]; Sedoheptulose 7-phosphate; Tetradecanoyl-[acp]; UDP-3-O-(3-hydroxytetradecanoyl)-D-glucosamine; 3-Deoxy-D-manno-octulosonyl-lipid IV(A); KDO2-lipid IVA; KDO2-lipid A; Lauroyl-KDO2-lipid IV(A); ADP-D-glycero-beta-D-manno-heptose; ADP-L-glycero-beta-D-manno-heptose; D-glycero-beta-D-manno-Heptose 7-phosphate; D-glycero-beta-D-manno-Heptose 1-phosphate; D-glycero-beta-D-manno-Heptose 1,7-bisphosphate; 4-O-Phospho-alpha-Kdo-(2->6)-lipid IVA; D-glycero-alpha-D-manno-Heptose 7-phosphate; D-glycero-alpha-D-manno-Heptose 1,7-bisphosphate; D-glycero-alpha-D-manno-Heptose 1-phosphate; GDP-D-glycero-alpha-D-manno-heptose; Lipid IIA; alpha-Kdo-(2->4)-alpha-Kdo-(2->6)-[4-P-L-Ara4N]-lipid A; (9Z)-Hexadec-9-enoyl-KDO2-lipid IV(A); KDO2-lipid A 1-diphosphate; PEtN-KDO2-lipid A; KDO2-lipid A 1-(2-aminoethyl diphosphate); KDO2-lipid A 1,4'-bis(2-aminoethyl diphosphate); Lipid IVB; Deacyl-lipid IVB; Deacyl-lipid IVA; H. pylori KDO2-lipid A; Palmitoleoyl-myristoyl-KDO2-lipid A; 3'-O-Deacylated KDO2-lipid A; C16-KDO2-lipid A; 1-Dephospho-KDO2-lipid A; 1-PEtN-KDO2-lipid A; 1-PEtN-KDO-lipid A; 4'-Dephosphorylated 1-PEtN-KDO-lipid A; H. pylori KDO-lipid A; Stearoyl-KDO2-lipid IVA; Lipid IIB; (S)-2-Hydroxymyristate-modified lipid A; H. pylori KDO2-lipid IVA

Related pathways:
- Pentose phosphate pathway; Amino sugar and nucleotide sugar metabolism
